Glycolysis / Gluconeogenesis in Chryseobacterium indologenes
Subsystem of 253.52 (emmamglass/ProbioticsAndWomensHealth), a genome-scale metabolic model of Chryseobacterium indologenes. It holds 27 reactions and 45 genes.
The model file names no subsystems; reactions are grouped by the subsystem or pathway that their identifiers have in BiGG, VMH, KEGG or MetaCyc, so a group may be only a fragment of its pathway.
Identifiers like cio:CEQ15_08075 are KEGG genes, often of other species, which seem to stand in for this genome's matching genes.

1. Enzyme N6-(Dihydrolipoyl)Lysine:Nad+ Oxidoreductase; Dihydrolipoyl Dehydrogenase (rxn31329_c), EC 1.8.1.4
   Dihydrolipoamide-E + NAD <=> Enzyme N6-(lipoyl)lysine + NADH + H+  (cytosol)
   Genes: cio:CEQ15_08075 or cio:CEQ15_10825 or cio:CEQ15_03085 or acr:Acry_1621

2. ALCOHOL-DEHYDROG-RXN (rxn38034_c), EC 1.1.1.1, 1.1.1.71
   Ethanol + NAD <=> NADH + H+ + Acetaldehyde  (cytosol)
   Genes: efd:EFD32_0104 or clac:EG342_11865 or msal:DSM43276_04508 or mgk:FSB76_01850

3. Aldehyde Dehydrogenase, Putative (Aldh) (rxn31362_c), EC 1.2.1.3, 1.2.1.5
   Acetaldehyde + H2O + NAD <=> Acetate + NADH + 2 H+  (cytosol)
   Genes: bme:BMEII0141 or sld:T261_0279 or cio:CEQ15_07790 or cio:CEQ15_05775

4. Acetyl-Coa Synthetase (rxn30338_c), EC 6.2.1.1
   ATP + CoA + Acetate => PPi + AMP + Acetyl-CoA + H+  (cytosol)
   Genes: cio:CEQ15_03265

5. DIHYDLIPACETRANS-RXN (rxn38077_c), EC 2.3.1.12
   Acetyl-CoA + Dihydrolipoamide <=> CoA + S-Acetyldihydrolipoamide  (cytosol)
   Genes: axy:AXYL_01408 or cio:CEQ15_05195

6. 2-(alpha-Hydroxyethyl)thiamine diphosphate:lipoamide (rxn34254_c), EC 1.2.4.1
   Lipoamide + 2-Hydroxyethyl-ThPP <=> TPP + S-Acetyldihydrolipoamide  (cytosol)
   Genes: cio:CEQ15_05190 or cio:CEQ15_13950

7. pyruvate dehydrogenase E1 component alpha subunit (rxn31361_c), EC 1.2.4.1, 2.2.1.6, 4.1.1.1
   TPP + Pyruvate + H+ => 2-Hydroxyethyl-ThPP + CO2  (cytosol)
   Genes: cio:CEQ15_05190 or cio:CEQ15_13950 or cio:CEQ15_01470 or cio:CEQ15_01465

8. Aldehyde Dehydrogenase, Putative / Antiquitin, Putative (rxn31363_c), EC 1.2.1.3, 1.2.1.4, 1.2.1.5
   H2O + NADP + Acetaldehyde <=> NADPH + Acetate + 2 H+  (cytosol)
   Genes: cio:CEQ15_12655

9. Itp:Oxaloacetate Carboxy-Lyase (Adding Itp; Phosphoenolpyruvate-Forming) (rxn00519_c), EC 4.1.1.32
   Oxaloacetate + ITP => CO2 + Phosphoenolpyruvate + IDP  (cytosol)
   Genes: tbz:BK011_03200

10. ATP:pyruvate 2-O-phosphotransferase (rxn35242_c), EC 2.7.1.40
   ADP + Phosphoenolpyruvate + H+ <=> ATP + Pyruvate  (cytosol)
   Genes: cio:CEQ15_15690

11. Gtp:Oxaloacetate Carboxy-Lyase (Adding Gtp;Phosphoenolpyruvate-Forming) (rxn00305_c), EC 4.1.1.32
   Oxaloacetate + GTP <=> CO2 + GDP + Phosphoenolpyruvate  (cytosol)
   Genes: tbz:BK011_03200

12. ATP:oxaloacetate carboxy-lyase (transphosphorylating) (rxn35519_c), EC 4.1.1.49
   ATP + Oxaloacetate <=> ADP + CO2 + Phosphoenolpyruvate  (cytosol)
   Genes: cio:CEQ15_19970

13. 14-3-2-protein (rxn37953_c), EC 4.2.1.11
   2-Phospho-D-glycerate <=> H2O + Phosphoenolpyruvate  (cytosol)
   Genes: cio:CEQ15_20575

14. ATP:alpha-D-glucose 6-phosphotransferase (rxn38359_c), EC 2.7.1.1, 2.7.1.2
   ATP + ALPHA-D-GLUCOSE <=> 6-O-phosphonato-alpha-D-glucopyranose + ADP + H+  (cytosol)
   Genes: cio:CEQ15_17620 or cio:CEQ15_19300 or cio:CEQ15_01320 or cio:CEQ15_19265 or myl:C3E77_01360

15. RXN-6182 (rxn38399_c), EC 5.3.1.9
   6-O-phosphonato-alpha-D-glucopyranose <=> 6-O-phosphonato-beta-D-fructofuranose  (cytosol)
   Genes: cio:CEQ15_17080

16. 6-phosphofructokinase (rxn38004_c), EC 2.7.1.11
   6-O-phosphonato-beta-D-fructofuranose + ATP <=> 1,6-di-O-phosphonato-beta-D-fructofuranose + ADP + H+  (cytosol)
   Genes: cio:CEQ15_14915

17. D-fructose 1,6-diphosphatase (rxn30665_c), EC 3.1.3.11
   H2O + 1,6-di-O-phosphonato-beta-D-fructofuranose <=> Phosphate + 6-O-phosphonato-beta-D-fructofuranose  (cytosol)
   Genes: cio:CEQ15_12480

18. 1,6-Diphosphofructose aldolase (rxn38097_c), EC 4.1.2.13
   1,6-di-O-phosphonato-beta-D-fructofuranose <=> Glycerone-phosphate + Glyceraldehyde3-phosphate  (cytosol)
   Genes: cio:CEQ15_18455

19. Triosephosphate Isomerase (rxn33035_c), EC 5.3.1.1
   Glyceraldehyde3-phosphate <=> Glycerone-phosphate  (cytosol)
   Genes: cio:CEQ15_01425 or clg:Calag_1167

20. 3-phosphoglyceraldehyde dehydrogenase (rxn38113_c), EC 1.2.1.12, 1.2.1.59
   NAD + Phosphate + Glyceraldehyde3-phosphate <=> 1,3-Bisphospho-D-glycerate + NADH + H+  (cytosol)
   Genes: xyk:GT347_12830 or cio:CEQ15_14920

21. 3-PGK (rxn38257_c), EC 2.7.2.3
   ATP + 3-Phosphoglycerate <=> ADP + 1,3-Bisphospho-D-glycerate  (cytosol)
   Genes: cio:CEQ15_18145

22. D-glyceraldehyde 3-phosphate:NADP+ oxidoreductase (rxn00779_c), EC 1.2.1.9
   H2O + NADP + Glyceraldehyde3-phosphate <=> NADPH + 2 H+ + 3-Phosphoglycerate  (cytosol)
   Genes: cio:CEQ15_09795

23. 2-Phospho-D-glycerate 2,3-phosphomutase (rxn35234_c), EC 5.4.2.1, 5.4.2.11, 5.4.2.12
   3-Phosphoglycerate <=> 2-Phospho-D-glycerate  (cytosol)
   Genes: cio:CEQ15_05040 or cio:CEQ15_06395 or rqi:C1M55_11805 or hhd:HBHAL_3203

24. Glucokinase (rxn33404_c), EC 2.7.1.1, 2.7.1.2
   ATP + beta-D-Glucose <=> ADP + H+ + beta-D-Glucose 6-phosphate  (cytosol)
   Genes: cio:CEQ15_17620 or cio:CEQ15_19300 or cio:CEQ15_01320 or cio:CEQ15_19265 or myl:C3E77_01360

25. Glucose-6-Phosphate Isomerase (rxn34220_c), EC 5.1.3.15, 5.3.1.9
   D-glucose-6-phosphate <=> beta-D-Glucose 6-phosphate  (cytosol)
   Genes: cio:CEQ15_17080

26. Glucose-6-Phosphate Isomerase (rxn33486_c), EC 5.3.1.9
   beta-D-Glucose 6-phosphate <=> D-fructose-6-phosphate  (cytosol)
   Genes: cio:CEQ15_17080

27. Phosphoglucomutase (rxn33867_c), EC 5.4.2.2, 5.4.2.5
   Glucose-1-phosphate <=> D-glucose-6-phosphate  (cytosol)
   Genes: stur:STURON_00823 or cio:CEQ15_07390

Genes: bme:BMEII0141, sld:T261_0279, cio:CEQ15_07790, cio:CEQ15_05775, cio:CEQ15_08075, cio:CEQ15_10825, cio:CEQ15_03085, acr:Acry_1621, cio:CEQ15_01425, clg:Calag_1167, cio:CEQ15_15690, xyk:GT347_12830, cio:CEQ15_14920, cio:CEQ15_05190, cio:CEQ15_13950, cio:CEQ15_01470, cio:CEQ15_01465, cio:CEQ15_14915, cio:CEQ15_05040, cio:CEQ15_06395, rqi:C1M55_11805, hhd:HBHAL_3203, efd:EFD32_0104, clac:EG342_11865, msal:DSM43276_04508, mgk:FSB76_01850, cio:CEQ15_12480, tbz:BK011_03200, cio:CEQ15_09795, cio:CEQ15_17620, cio:CEQ15_19300, cio:CEQ15_01320, cio:CEQ15_19265, myl:C3E77_01360, stur:STURON_00823, cio:CEQ15_07390, cio:CEQ15_18455, cio:CEQ15_17080, axy:AXYL_01408, cio:CEQ15_05195, cio:CEQ15_03265, cio:CEQ15_18145, cio:CEQ15_19970, cio:CEQ15_20575, cio:CEQ15_12655